Pathway: Biosynthesis of secondary metabolites - Prevotella communis (part 1 of 2)
KEGG pathway pcou01110
Organism: Prevotella communis (Prokaryotes > Bacteria > Bacteroidota > Prevotella)
The steps and any description are KEGG's general ones. This genome's genes are matched to them by orthology.
Class: Pathway map

[Valine/isoleucine biosynthesis, pyruvate => valine / 2-oxobutanoate => isoleucine (module M00019, complete in this genome)]
1. Pyruvate <=> (S)-2-Acetolactate. (S)-2-Acetolactate + CO2 <=> 2 Pyruvate (R00226, EC 2.2.1.6). Catalysed by acetolactate synthase I/II/III large subunit: ilvB (L6468_09650); acetolactate synthase I/III small subunit: ilvN (L6468_09655).
2. (S)-2-Acetolactate <=> 3-Hydroxy-3-methyl-2-oxobutanoic acid (R05071, EC 1.1.1.86). Catalysed by ketol-acid reductoisomerase: ilvC (L6468_05065).
3. 3-Hydroxy-3-methyl-2-oxobutanoic acid <=> (R)-2,3-Dihydroxy-3-methylbutanoate. (R)-2,3-Dihydroxy-3-methylbutanoate + NADP+ <=> 3-Hydroxy-3-methyl-2-oxobutanoic acid + NADPH + H+ (R04440, EC 1.1.1.86). Catalysed by ketol-acid reductoisomerase: ilvC.
  Alternative to steps 2-3: (S)-2-Acetolactate => (R)-2,3-Dihydroxy-3-methylbutanoate. (R)-2,3-Dihydroxy-3-methylbutanoate + NADP+ <=> (S)-2-Acetolactate + NADPH + H+ (R04439, EC 1.1.1.86). Catalysed by ketol-acid reductoisomerase: ilvC.
4. (R)-2,3-Dihydroxy-3-methylbutanoate <=> 3-Methyl-2-oxobutanoic acid. (R)-2,3-Dihydroxy-3-methylbutanoate <=> 3-Methyl-2-oxobutanoic acid + H2O (R04441, EC 4.2.1.9). Catalysed by dihydroxy-acid dehydratase: ilvD (L6468_09645).
5. 3-Methyl-2-oxobutanoic acid <=> L-Valine. L-Valine + 2-Oxoglutarate <=> 3-Methyl-2-oxobutanoic acid + L-Glutamate (R01214, EC 2.6.1.42). Catalysed by branched-chain amino acid aminotransferase: L6468_09480.
6. New starting compound: 2-Oxobutanoate <=> (S)-2-Aceto-2-hydroxybutanoate. Pyruvate + 2-Oxobutanoate <=> (S)-2-Aceto-2-hydroxybutanoate + CO2 (R08648, EC 2.2.1.6). Catalysed by acetolactate synthase I/II/III large subunit: ilvB; acetolactate synthase I/III small subunit: ilvN.
7. (S)-2-Aceto-2-hydroxybutanoate <=> (R)-3-Hydroxy-3-methyl-2-oxopentanoate (R05069, EC 1.1.1.86). Catalysed by ketol-acid reductoisomerase: ilvC.
8. (R)-3-Hydroxy-3-methyl-2-oxopentanoate <=> (R)-2,3-Dihydroxy-3-methylpentanoate. (R)-2,3-Dihydroxy-3-methylpentanoate + NADP+ <=> (R)-3-Hydroxy-3-methyl-2-oxopentanoate + NADPH + H+ (R05068, EC 1.1.1.86). Catalysed by ketol-acid reductoisomerase: ilvC.
9. (R)-2,3-Dihydroxy-3-methylpentanoate <=> (S)-3-Methyl-2-oxopentanoic acid. (R)-2,3-Dihydroxy-3-methylpentanoate <=> (S)-3-Methyl-2-oxopentanoic acid + H2O (R05070, EC 4.2.1.9). Catalysed by dihydroxy-acid dehydratase: ilvD.
10. (S)-3-Methyl-2-oxopentanoic acid <=> L-Isoleucine. L-Isoleucine + 2-Oxoglutarate <=> (S)-3-Methyl-2-oxopentanoic acid + L-Glutamate (R02199, EC 2.6.1.42). Catalysed by branched-chain amino acid aminotransferase: L6468_09480.

[Histidine biosynthesis, PRPP => histidine (module M00026, complete in this genome)]
1. 5-Phospho-alpha-D-ribose 1-diphosphate <=> 1-(5-Phospho-D-ribosyl)-ATP. 1-(5-Phospho-D-ribosyl)-ATP + Diphosphate <=> ATP + 5-Phospho-alpha-D-ribose 1-diphosphate (R01071, EC 2.4.2.17). Catalysed by ATP phosphoribosyltransferase: hisG (L6468_06325).
2. 1-(5-Phospho-D-ribosyl)-ATP <=> Phosphoribosyl-AMP. 1-(5-Phospho-D-ribosyl)-ATP + H2O <=> Phosphoribosyl-AMP + Diphosphate (R04035, EC 3.6.1.31). Catalysed by phosphoribosyl-AMP cyclohydrolase / phosphoribosyl-ATP pyrophosphohydrolase: hisIE (L6468_07495).
3. Phosphoribosyl-AMP <=> 5-(5-Phospho-D-ribosylaminoformimino)-1-(5-phosphoribosyl)-imidazole-4-carboxamide. Phosphoribosyl-AMP + H2O <=> 5-(5-Phospho-D-ribosylaminoformimino)-1-(5-phosphoribosyl)-imidazole-4-carboxamide (R04037, EC 3.5.4.19). Catalysed by phosphoribosyl-AMP cyclohydrolase / phosphoribosyl-ATP pyrophosphohydrolase: hisIE.
4. 5-(5-Phospho-D-ribosylaminoformimino)-1-(5-phosphoribosyl)-imidazole-4-carboxamide <=> N-(5'-Phospho-D-1'-ribulosylformimino)-5-amino-1-(5''-phospho-D-ribosyl)-4-imidazolecarboxamide (R04640, EC 5.3.1.16). Catalysed by phosphoribosylformimino-5-aminoimidazole carboxamide ribotide isomerase: hisA (L6468_07485).
5. N-(5'-Phospho-D-1'-ribulosylformimino)-5-amino-1-(5''-phospho-D-ribosyl)-4-imidazolecarboxamide <=> D-erythro-1-(Imidazol-4-yl)glycerol 3-phosphate. N-(5'-Phospho-D-1'-ribulosylformimino)-5-amino-1-(5''-phospho-D-ribosyl)-4-imidazolecarboxamide + L-Glutamine <=> D-erythro-1-(Imidazol-4-yl)glycerol 3-phosphate + 1-(5'-Phosphoribosyl)-5-amino-4-imidazolecarboxamide + L-Glutamate (R04558, EC 4.3.2.10). Catalysed by imidazole glycerol-phosphate synthase subunit HisF: hisF (L6468_07490); imidazole glycerol-phosphate synthase subunit HisH: hisH (L6468_07480).
6. D-erythro-1-(Imidazol-4-yl)glycerol 3-phosphate <=> 3-(Imidazol-4-yl)-2-oxopropyl phosphate. D-erythro-1-(Imidazol-4-yl)glycerol 3-phosphate <=> 3-(Imidazol-4-yl)-2-oxopropyl phosphate + H2O (R03457, EC 4.2.1.19). Catalysed by imidazoleglycerol-phosphate dehydratase / histidinol-phosphatase: hisB (L6468_06575).
7. 3-(Imidazol-4-yl)-2-oxopropyl phosphate <=> L-Histidinol phosphate. L-Histidinol phosphate + 2-Oxoglutarate <=> 3-(Imidazol-4-yl)-2-oxopropyl phosphate + L-Glutamate (R03243, EC 2.6.1.9). Catalysed by histidinol-phosphate aminotransferase: hisC (L6468_06315), L6468_12080.
8. L-Histidinol phosphate <=> L-Histidinol. L-Histidinol phosphate + H2O <=> L-Histidinol + Orthophosphate (R03013, EC 3.1.3.15). Catalysed by imidazoleglycerol-phosphate dehydratase / histidinol-phosphatase: hisB.
9. L-Histidinol <=> L-Histidinal. L-Histidinol + NAD+ <=> L-Histidinal + NADH + H+ (R03012, EC 1.1.1.23). Catalysed by histidinol dehydrogenase: hisD (L6468_06320).
10. L-Histidinal <=> L-Histidine. L-Histidinal + H2O + NAD+ <=> L-Histidine + NADH + H+ (R01163, EC 1.1.1.23). Catalysed by histidinol dehydrogenase: hisD.

[Lysine biosynthesis, DAP aminotransferase pathway, aspartate => lysine (module M00527, complete in this genome)]
1. L-Aspartate <=> 4-Phospho-L-aspartate. ATP + L-Aspartate <=> ADP + 4-Phospho-L-aspartate (R00480, EC 2.7.2.4). Catalysed by aspartate kinase: L6468_07505; bifunctional aspartokinase / homoserine dehydrogenase 1: thrA (L6468_10380).
2. 4-Phospho-L-aspartate <=> L-Aspartate 4-semialdehyde. L-Aspartate 4-semialdehyde + Orthophosphate + NADP+ <=> 4-Phospho-L-aspartate + NADPH + H+ (R02291, EC 1.2.1.11). Catalysed by aspartate-semialdehyde dehydrogenase: L6468_02815.
3. L-Aspartate 4-semialdehyde <=> (2S,4S)-4-Hydroxy-2,3,4,5-tetrahydrodipicolinate. L-Aspartate 4-semialdehyde + Pyruvate <=> (2S,4S)-4-Hydroxy-2,3,4,5-tetrahydrodipicolinate + H2O (R10147, EC 4.3.3.7). Catalysed by 4-hydroxy-tetrahydrodipicolinate synthase: dapA (L6468_05660).
4. (2S,4S)-4-Hydroxy-2,3,4,5-tetrahydrodipicolinate <=> 2,3,4,5-Tetrahydrodipicolinate. 2,3,4,5-Tetrahydrodipicolinate + NAD+ + H2O <=> (2S,4S)-4-Hydroxy-2,3,4,5-tetrahydrodipicolinate + NADH + H+ (R04198, EC 1.17.1.8). Catalysed by 4-hydroxy-tetrahydrodipicolinate reductase: dapB (L6468_00350). Alternatively: 2,3,4,5-Tetrahydrodipicolinate + NADP+ + H2O <=> (2S,4S)-4-Hydroxy-2,3,4,5-tetrahydrodipicolinate + NADPH + H+ (R04199, EC 1.17.1.8). Catalysed by 4-hydroxy-tetrahydrodipicolinate reductase: dapB.
5. 2,3,4,5-Tetrahydrodipicolinate <=> LL-2,6-Diaminoheptanedioate. LL-2,6-Diaminoheptanedioate + 2-Oxoglutarate <=> 2,3,4,5-Tetrahydrodipicolinate + L-Glutamate + H2O (R07613, EC 2.6.1.83). Catalysed by LL-diaminopimelate aminotransferase: L6468_01105, L6468_09895.
6. LL-2,6-Diaminoheptanedioate <=> meso-2,6-Diaminoheptanedioate (R02735, EC 5.1.1.7). Catalysed by diaminopimelate epimerase: dapF (L6468_01110).
7. meso-2,6-Diaminoheptanedioate <=> L-Lysine. meso-2,6-Diaminoheptanedioate <=> L-Lysine + CO2 (R00451, EC 4.1.1.20). Catalysed by diaminopimelate decarboxylase: lysA (L6468_07510).

[Tryptophan biosynthesis, chorismate => tryptophan (module M00023, complete in this genome)]
1. Chorismate <=> Anthranilate. Chorismate + Ammonia <=> Anthranilate + Pyruvate + H2O (R00985, EC 4.1.3.27). Catalysed by anthranilate synthase component I: L6468_05135; anthranilate synthase component II: L6468_05130. Alternatively: Chorismate + L-Glutamine <=> Anthranilate + Pyruvate + L-Glutamate (R00986, EC 4.1.3.27). Catalysed by anthranilate synthase component I: L6468_05135; anthranilate synthase component II: L6468_05130.
2. Anthranilate <=> N-(5-Phospho-D-ribosyl)anthranilate. N-(5-Phospho-D-ribosyl)anthranilate + Diphosphate <=> Anthranilate + 5-Phospho-alpha-D-ribose 1-diphosphate (R01073, EC 2.4.2.18). Catalysed by anthranilate phosphoribosyltransferase: trpD (L6468_05125).
3. N-(5-Phospho-D-ribosyl)anthranilate <=> 1-(2-Carboxyphenylamino)-1-deoxy-D-ribulose 5-phosphate (R03509, EC 5.3.1.24). Catalysed by phosphoribosylanthranilate isomerase: L6468_05115.
4. 1-(2-Carboxyphenylamino)-1-deoxy-D-ribulose 5-phosphate <=> Indoleglycerol phosphate. 1-(2-Carboxyphenylamino)-1-deoxy-D-ribulose 5-phosphate <=> Indoleglycerol phosphate + CO2 + H2O (R03508, EC 4.1.1.48). Catalysed by indole-3-glycerol phosphate synthase: trpC (L6468_05120).
5. Indoleglycerol phosphate <=> L-Tryptophan. L-Serine + Indoleglycerol phosphate <=> L-Tryptophan + D-Glyceraldehyde 3-phosphate + H2O (R02722, EC 4.2.1.20). Catalysed by tryptophan synthase alpha chain: trpA (L6468_05110); tryptophan synthase beta chain: trpB (L6468_05140); tryptophan synthase beta chain: L6468_03900.

[Pantothenate biosynthesis, valine/L-aspartate => pantothenate (module M00119, complete in this genome)]
1. L-Valine <=> 3-Methyl-2-oxobutanoic acid. Reaction R01214 (L6468_09480), as in step 5 of module M00019.
2. 3-Methyl-2-oxobutanoic acid <=> 2-Dehydropantoate. 5,10-Methylenetetrahydrofolate + 3-Methyl-2-oxobutanoic acid + H2O <=> Tetrahydrofolate + 2-Dehydropantoate (R01226, EC 2.1.2.11). Catalysed by 3-methyl-2-oxobutanoate hydroxymethyltransferase: panB (L6468_09210).
3. 2-Dehydropantoate <=> (R)-Pantoate. (R)-Pantoate + NADP+ <=> 2-Dehydropantoate + NADPH + H+ (R02472, EC 1.1.1.169). Catalysed by 2-dehydropantoate 2-reductase: L6468_09345.
4. New starting compound: L-Aspartate <=> beta-Alanine. L-Aspartate <=> beta-Alanine + CO2 (R00489, EC 4.1.1.11). Catalysed by aspartate 1-decarboxylase: L6468_06170.
5. (R)-Pantoate + beta-Alanine <=> Pantothenate. ATP + (R)-Pantoate + beta-Alanine <=> AMP + Diphosphate + Pantothenate (R02473, EC 6.3.2.1). Catalysed by pantoate--beta-alanine ligase: panC (L6468_06165).

[Leucine biosynthesis, 2-oxoisovalerate => 2-oxoisocaproate (module M00432, complete in this genome)]
1. 3-Methyl-2-oxobutanoic acid + Acetyl-CoA <=> alpha-Isopropylmalate. alpha-Isopropylmalate + CoA <=> Acetyl-CoA + 3-Methyl-2-oxobutanoic acid + H2O (R01213, EC 2.3.3.13). Catalysed by 2-isopropylmalate synthase: L6468_04550.
2. alpha-Isopropylmalate <=> (2R,3S)-3-Isopropylmalate. alpha-Isopropylmalate <=> 2-Isopropylmaleate + H2O (R03968, EC 4.2.1.33). Catalysed by 3-isopropylmalate/(R)-2-methylmalate dehydratase large subunit: leuC (L6468_04555); 3-isopropylmalate/(R)-2-methylmalate dehydratase small subunit: leuD (L6468_04560). Then: (2R,3S)-3-Isopropylmalate <=> 2-Isopropylmaleate + H2O (R04001, EC 4.2.1.33). Catalysed by 3-isopropylmalate/(R)-2-methylmalate dehydratase large subunit: leuC; 3-isopropylmalate/(R)-2-methylmalate dehydratase small subunit: leuD.
3. (2R,3S)-3-Isopropylmalate => 4-Methyl-2-oxopentanoate. (2R,3S)-3-Isopropylmalate + NAD+ <=> (2S)-2-Isopropyl-3-oxosuccinate + NADH + H+ (R04426, EC 1.1.1.85). Catalysed by 3-isopropylmalate dehydrogenase: leuB (L6468_04570). Then: 4-Methyl-2-oxopentanoate + CO2 <=> (2S)-2-Isopropyl-3-oxosuccinate (R01652). Non-enzymatic.

[dTDP-L-Rha biosynthesis, Glc-1P => dTDP-L-Rha (module M00793, complete in this genome)]
1. D-Glucose 1-phosphate <=> dTDP-glucose. dTTP + D-Glucose 1-phosphate <=> Diphosphate + dTDP-glucose (R02328, EC 2.7.7.24). Catalysed by glucose-1-phosphate thymidylyltransferase: rfbA (L6468_00870), L6468_01035, rfbA (L6468_03810).
2. dTDP-glucose <=> dTDP-4-oxo-6-deoxy-D-glucose. dTDP-glucose <=> dTDP-4-oxo-6-deoxy-D-glucose + H2O (R06513, EC 4.2.1.46). Catalysed by dTDP-glucose 4,6-dehydratase: rfbB (L6468_09440).
3. dTDP-4-oxo-6-deoxy-D-glucose <=> dTDP-4-dehydro-beta-L-rhamnose (R06514, EC 5.1.3.13). Catalysed by dTDP-4-dehydrorhamnose 3,5-epimerase: rfbC (L6468_08465).
4. dTDP-4-dehydro-beta-L-rhamnose <=> dTDP-L-rhamnose. dTDP-L-rhamnose + NADP+ <=> dTDP-4-dehydro-beta-L-rhamnose + NADPH + H+ (R02777, EC 1.1.1.133). Catalysed by dTDP-4-dehydrorhamnose reductase: rfbD (L6468_07600).

[Cysteine biosynthesis, serine => cysteine (module M00021, complete in this genome)]
1. L-Serine <=> O-Acetyl-L-serine. L-Serine + Acetyl-CoA <=> O-Acetyl-L-serine + CoA (R00586, EC 2.3.1.30). Catalysed by serine O-acetyltransferase: L6468_10655.
2. O-Acetyl-L-serine + Hydrogen sulfide <=> L-Cysteine. O-Acetyl-L-serine + Hydrogen sulfide <=> L-Cysteine + Acetate (R00897, EC 2.5.1.47). Catalysed by cysteine synthase: cysK (L6468_00520).

[Riboflavin biosynthesis, plants and bacteria, GTP => riboflavin/FMN/FAD (module M00125, partly present)]
1. GTP <=> 2,5-Diamino-6-(5-phospho-D-ribosylamino)pyrimidin-4(3H)-one. GTP + 4 H2O <=> Formate + 2,5-Diamino-6-(5-phospho-D-ribosylamino)pyrimidin-4(3H)-one + 2 Orthophosphate (R00425, EC 3.5.4.25). Catalysed by 3,4-dihydroxy 2-butanone 4-phosphate synthase / GTP cyclohydrolase II: L6468_13405.
2. 2,5-Diamino-6-(5-phospho-D-ribosylamino)pyrimidin-4(3H)-one <=> 5-Amino-6-(5'-phosphoribosylamino)uracil. 2,5-Diamino-6-(5-phospho-D-ribosylamino)pyrimidin-4(3H)-one + H2O <=> 5-Amino-6-(5'-phosphoribosylamino)uracil + Ammonia (R03459, EC 3.5.4.26). Catalysed by diaminohydroxyphosphoribosylaminopyrimidine deaminase / 5-amino-6-(5-phosphoribosylamino)uracil reductase: ribD (L6468_02210).
3. 5-Amino-6-(5'-phosphoribosylamino)uracil <=> 5-Amino-6-(5'-phospho-D-ribitylamino)uracil. 5-Amino-6-(5'-phospho-D-ribitylamino)uracil + NADP+ <=> 5-Amino-6-(5'-phosphoribosylamino)uracil + NADPH + H+ (R03458, EC 1.1.1.193). Catalysed by diaminohydroxyphosphoribosylaminopyrimidine deaminase / 5-amino-6-(5-phosphoribosylamino)uracil reductase: ribD.
4. 5-Amino-6-(5'-phospho-D-ribitylamino)uracil <=> 5-Amino-6-(1-D-ribitylamino)uracil. Reaction R07280. No gene is listed for this step.
5. New starting compound: D-Ribulose 5-phosphate <=> L-3,4-Dihydroxybutan-2-one 4-phosphate. D-Ribulose 5-phosphate <=> L-3,4-Dihydroxybutan-2-one 4-phosphate + Formate (R07281, EC 4.1.99.12). Catalysed by 3,4-dihydroxy 2-butanone 4-phosphate synthase / GTP cyclohydrolase II: L6468_13405.
6. 5-Amino-6-(1-D-ribitylamino)uracil + L-3,4-Dihydroxybutan-2-one 4-phosphate <=> 6,7-Dimethyl-8-(D-ribityl)lumazine. 5-Amino-6-(1-D-ribitylamino)uracil + L-3,4-Dihydroxybutan-2-one 4-phosphate <=> 6,7-Dimethyl-8-(D-ribityl)lumazine + 2 H2O + Orthophosphate (R04457, EC 2.5.1.78). Catalysed by 6,7-dimethyl-8-ribityllumazine synthase: ribH (L6468_03665).
7. 6,7-Dimethyl-8-(D-ribityl)lumazine <=> Riboflavin. 2 6,7-Dimethyl-8-(D-ribityl)lumazine <=> Riboflavin + 5-Amino-6-(1-D-ribitylamino)uracil (R00066, EC 2.5.1.9). Catalysed by riboflavin synthase: L6468_09195.
8. Riboflavin <=> FMN. ATP + Riboflavin <=> ADP + FMN (R00549, EC 2.7.1.26). Catalysed by riboflavin kinase / FMN adenylyltransferase: L6468_14085.
9. FMN <=> FAD. ATP + FMN <=> Diphosphate + FAD (R00161, EC 2.7.7.2). Catalysed by riboflavin kinase / FMN adenylyltransferase: L6468_14085.

[C5 isoprenoid biosynthesis, non-mevalonate pathway (module M00096, partly present)]
1. D-Glyceraldehyde 3-phosphate + Pyruvate <=> 1-Deoxy-D-xylulose 5-phosphate. Pyruvate + D-Glyceraldehyde 3-phosphate <=> 1-Deoxy-D-xylulose 5-phosphate + CO2 (R05636, EC 2.2.1.7). Catalysed by 1-deoxy-D-xylulose-5-phosphate synthase: dxs (L6468_03150).
2. 1-Deoxy-D-xylulose 5-phosphate <=> 2-C-Methyl-D-erythritol 4-phosphate. 2-C-Methyl-D-erythritol 4-phosphate + NADP+ <=> 1-Deoxy-D-xylulose 5-phosphate + NADPH + H+ (R05688, EC 1.1.1.267). Catalysed by 1-deoxy-D-xylulose-5-phosphate reductoisomerase: L6468_13150.
3. 2-C-Methyl-D-erythritol 4-phosphate <=> 4-(Cytidine 5'-diphospho)-2-C-methyl-D-erythritol. 2-C-Methyl-D-erythritol 4-phosphate + CTP <=> 4-(Cytidine 5'-diphospho)-2-C-methyl-D-erythritol + Diphosphate (R05633, EC 2.7.7.60). Catalysed by 2-C-methyl-D-erythritol 4-phosphate cytidylyltransferase: L6468_13070, L6468_13220.
4. 4-(Cytidine 5'-diphospho)-2-C-methyl-D-erythritol <=> 2-Phospho-4-(cytidine 5'-diphospho)-2-C-methyl-D-erythritol. 4-(Cytidine 5'-diphospho)-2-C-methyl-D-erythritol + ATP <=> 2-Phospho-4-(cytidine 5'-diphospho)-2-C-methyl-D-erythritol + ADP (R05634, EC 2.7.1.148). Catalysed by 4-diphosphocytidyl-2-C-methyl-D-erythritol kinase: ispE (L6468_09725).
5. 2-Phospho-4-(cytidine 5'-diphospho)-2-C-methyl-D-erythritol <=> 2-C-Methyl-D-erythritol 2,4-cyclodiphosphate. 2-Phospho-4-(cytidine 5'-diphospho)-2-C-methyl-D-erythritol <=> 2-C-Methyl-D-erythritol 2,4-cyclodiphosphate + CMP (R05637, EC 4.6.1.12). Catalysed by 2-C-methyl-D-erythritol 2,4-cyclodiphosphate synthase: ispF (L6468_02270).
6. 2-C-Methyl-D-erythritol 2,4-cyclodiphosphate <=> 1-Hydroxy-2-methyl-2-butenyl 4-diphosphate. 2-C-Methyl-D-erythritol 2,4-cyclodiphosphate + 2 Reduced ferredoxin <=> 1-Hydroxy-2-methyl-2-butenyl 4-diphosphate + H2O + 2 Oxidized ferredoxin (R08689, EC 1.17.7.1). Catalysed by (E)-4-hydroxy-3-methylbut-2-enyl-diphosphate synthase: ispG (L6468_13480). Alternatively: 1-Hydroxy-2-methyl-2-butenyl 4-diphosphate + H2O + Oxidized flavodoxin <=> 2-C-Methyl-D-erythritol 2,4-cyclodiphosphate + Reduced flavodoxin (R10859, EC 1.17.7.3). Catalysed by (E)-4-hydroxy-3-methylbut-2-enyl-diphosphate synthase: ispG.
7. 1-Hydroxy-2-methyl-2-butenyl 4-diphosphate <=> Isopentenyl diphosphate. 1-Hydroxy-2-methyl-2-butenyl 4-diphosphate + 2 Reduced ferredoxin + 2 H+ <=> Isopentenyl diphosphate + 2 Oxidized ferredoxin + H2O (R05884, EC 1.17.7.4). Catalysed by 4-hydroxy-3-methylbut-2-en-1-yl diphosphate reductase: L6468_02540.
8. Isopentenyl diphosphate <=> Dimethylallyl diphosphate. Reaction R01123. No gene is listed for this step.

[Menaquinone biosynthesis, chorismate (+ polyprenyl-PP) => menaquinol (module M00116, partly present)]
1. Chorismate <=> Isochorismate (R01717, EC 5.4.4.2). Catalysed by isochorismate synthase: L6468_03745.
2. Isochorismate <=> 2-Succinyl-5-enolpyruvyl-6-hydroxy-3-cyclohexene-1-carboxylate. Isochorismate + 2-Oxoglutarate <=> 2-Succinyl-5-enolpyruvyl-6-hydroxy-3-cyclohexene-1-carboxylate + CO2 (R08165, EC 2.2.1.9). Catalysed by 2-succinyl-5-enolpyruvyl-6-hydroxy-3-cyclohexene-1-carboxylate synthase: L6468_03750.
3. 2-Succinyl-5-enolpyruvyl-6-hydroxy-3-cyclohexene-1-carboxylate <=> (1R,6R)-6-Hydroxy-2-succinylcyclohexa-2,4-diene-1-carboxylate. Reaction R08166. No gene is listed for this step.
4. (1R,6R)-6-Hydroxy-2-succinylcyclohexa-2,4-diene-1-carboxylate <=> 2-Succinylbenzoate. Reaction R04031. No gene is listed for this step.
5. 2-Succinylbenzoate <=> 2-Succinylbenzoyl-CoA. ATP + 2-Succinylbenzoate + CoA <=> AMP + Diphosphate + 2-Succinylbenzoyl-CoA (R04030, EC 6.2.1.26). Catalysed by o-succinylbenzoate---CoA ligase: L6468_03770.
6. 2-Succinylbenzoyl-CoA <=> 1,4-Dihydroxy-2-naphthoyl-CoA. 2-Succinylbenzoyl-CoA <=> 1,4-Dihydroxy-2-naphthoyl-CoA + H2O (R07263, EC 4.1.3.36). Catalysed by naphthoate synthase: menB (L6468_03760).
7. 1,4-Dihydroxy-2-naphthoyl-CoA <=> 1,4-Dihydroxy-2-naphthoate. Reaction R07262. No gene is listed for this step.
8. 1,4-Dihydroxy-2-naphthoate + all-trans-Polyprenyl diphosphate <=> Demethylmenaquinol. all-trans-Polyprenyl diphosphate + 1,4-Dihydroxy-2-naphthoate <=> Demethylmenaquinol + Diphosphate + CO2 (R10757, EC 2.5.1.74). Catalysed by 1,4-dihydroxy-2-naphthoate polyprenyltransferase: menA (L6468_07385).
9. Demethylmenaquinol <=> Menaquinol. Demethylmenaquinol + S-Adenosyl-L-methionine <=> Menaquinol + S-Adenosyl-L-homocysteine (R09736, EC 2.1.1.163). Catalysed by demethylmenaquinone methyltransferase / 2-methoxy-6-polyprenyl-1,4-benzoquinol methylase: ubiE (L6468_06700).

[Shikimate pathway, phosphoenolpyruvate + erythrose-4P => chorismate (module M00022, partly present)]
1. Phosphoenolpyruvate + D-Erythrose 4-phosphate <=> 2-Dehydro-3-deoxy-D-arabino-heptonate 7-phosphate. Reaction R01826. No gene is listed for this step.
2. 2-Dehydro-3-deoxy-D-arabino-heptonate 7-phosphate <=> 3-Dehydroquinate. 2-Dehydro-3-deoxy-D-arabino-heptonate 7-phosphate <=> 3-Dehydroquinate + Orthophosphate (R03083, EC 4.2.3.4). Catalysed by 3-dehydroquinate synthase: aroB (L6468_03775).
3. 3-Dehydroquinate <=> 3-Dehydroshikimate. 3-Dehydroquinate <=> 3-Dehydroshikimate + H2O (R03084, EC 4.2.1.10). Catalysed by 3-dehydroquinate dehydratase II: aroQ (L6468_14350).
4. 3-Dehydroshikimate <=> Shikimate. Reaction R02413. No gene is listed for this step.
5. Shikimate <=> Shikimate 3-phosphate. ATP + Shikimate <=> ADP + Shikimate 3-phosphate (R02412, EC 2.7.1.71). Catalysed by shikimate kinase: L6468_00565.
6. Shikimate 3-phosphate <=> 5-O-(1-Carboxyvinyl)-3-phosphoshikimate. Phosphoenolpyruvate + Shikimate 3-phosphate <=> Orthophosphate + 5-O-(1-Carboxyvinyl)-3-phosphoshikimate (R03460, EC 2.5.1.19). Catalysed by 3-phosphoshikimate 1-carboxyvinyltransferase: L6468_12405.
7. 5-O-(1-Carboxyvinyl)-3-phosphoshikimate <=> Chorismate. 5-O-(1-Carboxyvinyl)-3-phosphoshikimate <=> Chorismate + Orthophosphate (R01714, EC 4.2.3.5). Catalysed by chorismate synthase: aroC (L6468_10225).

[Threonine biosynthesis, aspartate => homoserine => threonine (module M00018, partly present)]
1. L-Aspartate <=> 4-Phospho-L-aspartate. Reaction R00480 (L6468_07505, thrA), as in step 1 of module M00527.
2. 4-Phospho-L-aspartate <=> L-Aspartate 4-semialdehyde. Reaction R02291 (L6468_02815), as in step 2 of module M00527.
3. L-Aspartate 4-semialdehyde <=> L-Homoserine. L-Homoserine + NAD+ <=> L-Aspartate 4-semialdehyde + NADH + H+ (R01773, EC 1.1.1.3). Catalysed by bifunctional aspartokinase / homoserine dehydrogenase 1: thrA. Alternatively: L-Homoserine + NADP+ <=> L-Aspartate 4-semialdehyde + NADPH + H+ (R01775, EC 1.1.1.3). Catalysed by bifunctional aspartokinase / homoserine dehydrogenase 1: thrA.
4. L-Homoserine <=> O-Phospho-L-homoserine. Reaction R01771. No gene is listed for this step.
5. O-Phospho-L-homoserine <=> L-Threonine. O-Phospho-L-homoserine + H2O <=> L-Threonine + Orthophosphate (R01466, EC 4.2.3.1). Catalysed by threonine synthase: thrC (L6468_10390).

[Ornithine-ammonia cycle (module M00978, partly present)]
1. Ammonia <=> L-Glutamine. ATP + L-Glutamate + Ammonia <=> ADP + Orthophosphate + L-Glutamine (R00253, EC 6.3.1.2). Catalysed by glutamine synthetase: L6468_01170, L6468_10650.
2. L-Glutamine <=> Carbamoyl phosphate. 2 ATP + L-Glutamine + HCO3- + H2O <=> 2 ADP + Orthophosphate + L-Glutamate + Carbamoyl phosphate (R00575, EC 6.3.5.5). Catalysed by carbamoyl-phosphate synthase large subunit: carB (L6468_05015), carB (L6468_06645); carbamoyl-phosphate synthase small subunit: carA (L6468_05010).
3. Carbamoyl phosphate <=> L-Citrulline. Reaction R01398. No gene is listed for this step.
4. L-Citrulline <=> N-(L-Arginino)succinate. ATP + L-Citrulline + L-Aspartate <=> AMP + Diphosphate + N-(L-Arginino)succinate (R01954, EC 6.3.4.5). Catalysed by argininosuccinate synthase: L6468_01865.
5. N-(L-Arginino)succinate <=> L-Arginine. N-(L-Arginino)succinate <=> Fumarate + L-Arginine (R01086, EC 4.3.2.1). Catalysed by argininosuccinate lyase: argH (L6468_02180).
6. L-Arginine <=> CO2 + Ammonia. Reaction R13308. No gene is listed for this step.

[Phenylalanine biosynthesis, chorismate => phenylpyruvate => phenylalanine (module M00024, partly present)]
1. Chorismate <=> Prephenate (R01715, EC 5.4.99.5). Catalysed by chorismate mutase: L6468_09890.
2. Prephenate <=> Phenylpyruvate. Prephenate <=> Phenylpyruvate + H2O + CO2 (R01373, EC 4.2.1.51). Catalysed by prephenate dehydratase: L6468_09900.
3. Phenylpyruvate <=> L-Phenylalanine. L-Phenylalanine + 2-Oxoglutarate <=> Phenylpyruvate + L-Glutamate (R00694, EC 2.6.1.1, 2.6.1.9). Catalysed by aspartate aminotransferase: L6468_06280, L6468_13420; histidinol-phosphate aminotransferase: hisC, L6468_12080.

[C10-C20 isoprenoid biosynthesis, bacteria (module M00364, partly present)]
1. Dimethylallyl diphosphate + Isopentenyl diphosphate <=> Geranyl diphosphate. Dimethylallyl diphosphate + Isopentenyl diphosphate <=> Diphosphate + Geranyl diphosphate (R01658, EC 2.5.1.1). Catalysed by geranylgeranyl diphosphate synthase, type II: L6468_02570.
2. Geranyl diphosphate + Isopentenyl diphosphate <=> trans,trans-Farnesyl diphosphate. Geranyl diphosphate + Isopentenyl diphosphate <=> Diphosphate + trans,trans-Farnesyl diphosphate (R02003, EC 2.5.1.10). Catalysed by geranylgeranyl diphosphate synthase, type II: L6468_02570.
3. trans,trans-Farnesyl diphosphate + Isopentenyl diphosphate <=> Geranylgeranyl diphosphate. trans,trans-Farnesyl diphosphate + Isopentenyl diphosphate <=> Diphosphate + Geranylgeranyl diphosphate (R02061, EC 2.5.1.29). Catalysed by geranylgeranyl diphosphate synthase, type II: L6468_02570.

[Further reactions]
  L-Glutamate <=> L-Glutamyl-tRNA(Glu). tRNA(Glu) + L-Glutamate + ATP <=> L-Glutamyl-tRNA(Glu) + Diphosphate + AMP (R05578, EC 6.1.1.17). Catalysed by glutamyl-tRNA synthetase: gltX (L6468_12725).
  Hydroxymethylbilane <=> Uroporphyrinogen III. Hydroxymethylbilane <=> Uroporphyrinogen III + H2O (R03165, EC 4.2.1.75). Catalysed by uroporphyrinogen-III synthase: L6468_13880.
  Coproporphyrinogen III <=> Protoporphyrinogen IX. Coproporphyrinogen III + 2 S-Adenosyl-L-methionine <=> Protoporphyrinogen IX + 2 CO2 + 2 L-Methionine + 2 5'-Deoxyadenosine (R06895, EC 1.3.98.3). Catalysed by oxygen-independent coproporphyrinogen III oxidase: hemN (L6468_09365).
  Protoporphyrinogen IX <=> Protoporphyrin. Protoporphyrinogen IX + 3 Oxygen <=> Protoporphyrin + 3 Hydrogen peroxide (R03222, EC 1.3.3.4). Catalysed by protoporphyrinogen/coproporphyrinogen III oxidase: hemG (L6468_09360).
  2-Phosphoglycolate <=> Glycolate. 2-Phosphoglycolate + H2O <=> Glycolate + Orthophosphate (R01334, EC 3.1.3.18). Catalysed by phosphoglycolate phosphatase: L6468_11115.
  Glycine <=> L-Serine. 5,10-Methylenetetrahydrofolate + Glycine + H2O <=> Tetrahydrofolate + L-Serine (R00945, EC 2.1.2.1). Catalysed by glycine hydroxymethyltransferase: L6468_10105.
  Hydroxypyruvate <=> D-Glycerate. D-Glycerate + NAD+ <=> Hydroxypyruvate + NADH + H+ (R01388, EC 1.1.1.29). Catalysed by glycerate dehydrogenase: L6468_09505.
  Glycine <=> Ammonia. Glycine + Tetrahydrofolate + NAD+ <=> 5,10-Methylenetetrahydrofolate + Ammonia + CO2 + NADH + H+ (R01221, EC 1.4.1.27). Catalysed by glycine cleavage system P protein (glycine dehydrogenase) subunit 1: gcvPA (L6468_03170); glycine cleavage system P protein (glycine dehydrogenase) subunit 2: gcvPB (L6468_03175); dihydrolipoyl dehydrogenase: L6468_03180; glycine cleavage system T protein (aminomethyltransferase): gcvT (L6468_03160); glycine cleavage system H protein: gcvH (L6468_03165).
  2-Methoxy-6-all-trans-polyprenyl-1,4-benzoquinol <=> 5-Methoxy-2-methyl-3-(all-trans-polyprenyl)benzene-1,4-diol. S-Adenosyl-L-methionine + 2-Methoxy-6-all-trans-polyprenyl-1,4-benzoquinol <=> S-Adenosyl-L-homocysteine + 5-Methoxy-2-methyl-3-(all-trans-polyprenyl)benzene-1,4-diol (R09737, EC 2.1.1.201). Catalysed by demethylmenaquinone methyltransferase / 2-methoxy-6-polyprenyl-1,4-benzoquinol methylase: ubiE.
